Arginine and proline metabolism in Staphylococcus aureus A9765
Subsystem of AGORA2 Staphylococcus aureus A9765, a genome-scale metabolic model of Staphylococcus aureus A9765, version 2.01. It holds 23 reactions and 27 genes.

1. 5-deoxyadenosine nuclosidase
   5-Deoxyadenosine + H2O => 5-deoxyribose + Adenine  (cytosol)

2. acetylornithine transaminase, EC 2.6.1.11
   N(2)-acetyl-L-ornithine + 2-Oxoglutarate <=> 2-acetamido-5-oxopentanoate + L-glutamate  (cytosol)
   Genes: 553594.3.847_7.peg or 553594.3.857_7.peg

3. ornithine transacetylase, EC 2.3.1.35
   N(2)-acetyl-L-ornithine + L-glutamate <=> N-acetyl-L-glutamate(2-) + Ornithine  (cytosol)
   Genes: 553594.3.1981_17.peg

4. acetylglutamate kinase, EC 2.7.2.8
   N-acetyl-L-glutamate(2-) + ATP => N-acetyl-L-gamma-glutamyl phosphate(3-) + ADP  (cytosol)
   Genes: 553594.3.846_19_1.peg

5. ornithine cyclodeaminase, EC 4.3.1.12
   Ornithine => Ammonium + L-proline  (cytosol)
   Genes: 553594.3.1719.peg

6. L-ProlineNADP+ 5-oxidoreductase, EC 1.5.1.2
   NADP+ + L-proline <=> 1-Pyrroline-5-carboxylate + 2 H+ + NADPH  (cytosol)
   Genes: SAPG_RS14860

7. L-ProlineNAD+ 5-Oxidoreductase, EC 1.5.1.2, 1.5.99.8
   NAD+ + L-proline => 1-Pyrroline-5-carboxylate + 2 H+ + NADH  (cytosol)
   Genes: SAPG_RS14860

8. Proline Dehydrogenase, EC 1.5.-.-, 1.5.99.8
   FAD + L-proline => 1-Pyrroline-5-carboxylate + FADH2 + H+  (cytosol)
   Genes: SAPG_RS18010

9. ornithine transaminase, EC 2.6.1.13
   2-Oxoglutarate + Ornithine => L-Glutamate 5-semialdehyde + L-glutamate  (cytosol)
   Genes: SAPG_RS09435

10. Adenosylmethionine Decarboxylase, EC 4.1.1.50
   S-Adenosyl-L-methionine + H+ => S-Adenosylmethioninamine + CO2  (cytosol)

11. allophanate hydrolase, EC 3.5.1.54
   Allophanate + H2O + 3 H+ => 2 CO2 + 2 Ammonium  (cytosol)
   Genes: (SAPG_RS06505 or SAPG_RS10290) and (SAPG_RS10295 or SAPG_RS06500)

12. amidase, EC 3.5.1.4
   4-Guanidinobutanamide + H2O => 4-Guanidinobutanoate + Ammonium  (cytosol)
   Genes: SAPG_RS15120

13. amidase, EC 3.5.1.4
   H2O + 2-Phenylacetamide => Ammonium + phenylacetate  (cytosol)
   Genes: SAPG_RS15120

14. amidase, EC 3.5.1.4
   Acetamide + H2O => Acetate + Ammonium  (cytosol)
   Genes: SAPG_RS15120

15. amidase, EC 3.5.1.4
   Acrylamide + H2O => acrylate + Ammonium  (cytosol)
   Genes: SAPG_RS15120

16. Arginine deiminase, EC 3.5.3.6
   L-arginine + H2O => L-citrulline + Ammonium  (cytosol)
   Genes: SAPG_RS08245

17. arginine decarboxylase, EC 4.1.1.19
   L-arginine + H+ => agmatinium(2+) + CO2  (cytosol)
   Genes: SAPG_RS16160

18. agmatinase, EC 3.5.3.11
   agmatinium(2+) + H2O => Putrescine + Urea  (cytosol)

19. urease, EC 3.5.1.5
   H2O + 2 H+ + Urea => CO2 + 2 Ammonium  (cytosol)
   Genes: (SAPG_RS11010 and SAPG_RS11005 and SAPG_RS11000) or (SAPG_RS11020 and SAPG_RS11030 and SAPG_RS11025 and SAPG_RS11015)

20. Carbamate kinase, EC 2.7.2.2
   ATP + CO2 + Ammonium <=> ADP + Carbamoyl phosphate + 2 H+  (cytosol)
   Genes: SAPG_RS08230 or SAPG_RS05760

21. L-Erythro-4-Hydroxyglutamate:2-Oxoglutarate Aminotransferase, EC 2.6.1.1
   2-Oxoglutarate + erythro-4-hydroxy-L-glutamate(1-) => 4-hydroxy-2-oxoglutarate(2-) + L-glutamate  (cytosol)
   Genes: SAPG_RS18355 or SAPG_RS13675

22. methylthioadenosine nucleosidase, EC 3.2.2.16
   5-Methylthioadenosine + H2O => 5-Methylthio-D-ribose + Adenine  (cytosol)
   Genes: SAPG_RS06460 and SAPG_RS06460

23. Proline dehydrogenase (trans-4-Hydroxy-L-proline), EC 1.5.99.8
   trans-4-hydroxy-L-proline + FAD <=> L-1-Pyrroline-3-hydroxy-5-carboxylate + FADH2 + H+  (cytosol)
   Genes: SAPG_RS18010

Genes: 553594.3.846_19_1.peg, 553594.3.847_7.peg, 553594.3.857_7.peg, SAPG_RS06505, SAPG_RS10290, SAPG_RS10295, SAPG_RS06500, SAPG_RS15120, SAPG_RS08245, SAPG_RS16160, SAPG_RS08230, SAPG_RS05760, SAPG_RS18355, SAPG_RS13675, SAPG_RS06460, 553594.3.1719.peg, SAPG_RS09435, 553594.3.1981_17.peg, SAPG_RS14860, SAPG_RS18010, SAPG_RS11010, SAPG_RS11005, SAPG_RS11000, SAPG_RS11020, SAPG_RS11030, SAPG_RS11025, SAPG_RS11015